mycolate biosynthesis in an organism or community that the file does not name
Subsystem of filtered-Reactions.tbl (DriesClose/Validation-PaRMMoSaHN), a genome-scale metabolic model of an organism or community that the file does not name. It holds 48 reactions and 5 genes.

- ATP + H2CO3 + Propionyl-CoA → H+ + ADP + Phosphate + D-methylmalonyl-CoA in the cytosol. Propanoyl-CoA:carbon-dioxide ligase (ADP-forming) (EC 6.4.1.3), encoded by BPNJPA_07110.
- H+ + NADH + But-2-enoyl-[acyl-carrier protein] → NAD + Butyryl-ACP in the cytosol. Butyryl-[acyl-carrier protein]:malonyl-CoA C-acyltransferase(decarboxylating, oxoacyl- and enoyl-reducing) (EC 1.3.1.9), encoded by BPNJPA_01115 or BPNJPA_01120.
- H+ + Butyryl-ACP + Malonyl-acyl-carrierprotein- → CO2 + 3-Oxohexanoyl-[acp] + ACP in the cytosol. butyryl-[acyl-carrier protein]:malonyl-[acyl-carrier-protein] C-acyltransferase (decarboxylating) (EC 2.3.1.179, 2.3.1.41), encoded by BPNJPA_01105 or BPNJPA_01115 or BPNJPA_01130.
- NADP + D-3-Hydroxyhexanoyl-[acp] ⇌ H+ + NADPH + 3-Oxohexanoyl-[acp] in the cytosol. (3R)-3-Hydroxyhexanoyl-[acyl-carrier-protein]:NADP+ oxidoreductase (EC 2.3.1.86), encoded by BPNJPA_01115.
- Acetyl-CoA + ACP ⇌ CoA + Acetyl-ACP in the cytosol. acetyl-CoA:[acyl-carrier-protein] S-acetyltransferase (EC 2.3.1.180), encoded by BPNJPA_01115 or BPNJPA_01130.
- H+ + Malonyl-acyl-carrierprotein- + Acetyl-ACP → CO2 + Acetoacetyl-ACP + ACP in the cytosol. Acyl-[acyl-carrier-protein]:malonyl-[acyl-carrier-protein] C-acyltransferase (decarboxylating) (EC 2.3.1.179, 2.3.1.41), encoded by BPNJPA_01105 or BPNJPA_01115 or BPNJPA_01130.
- NADP + (R)-3-Hydroxybutanoyl-[acyl-carrier protein] ⇌ H+ + NADPH + Acetoacetyl-ACP in the cytosol. (3R)-3-Hydroxybutanoyl-[acyl-carrier protein]:NADP+ oxidoreductase (EC 2.3.1.86), encoded by BPNJPA_01115.
- Malonyl-CoA + ACP → CoA + Malonyl-acyl-carrierprotein- in the cytosol. Malonyl-CoA:[acyl-carrier-protein] S-malonyltransferase (EC 2.3.1.39), encoded by BPNJPA_01115.
- H+ + Octanoyl-ACP + Malonyl-acyl-carrierprotein- → CO2 + 3-oxodecanoyl-acp + ACP in the cytosol. Octanoyl-[acyl-carrier protein]:malonyl-[acyl-carrier-protein] C-acyltransferase (decarboxylating) (EC 2.3.1.179, 2.3.1.41), encoded by BPNJPA_01105 or BPNJPA_01115 or BPNJPA_01130.
- H+ + NADPH + 3-oxodecanoyl-acp → NADP + (R)-3-Hydroxydecanoyl-[acyl-carrier protein] in the cytosol. (3R)-3-Hydroxydecanoyl-[acyl-carrier-protein]:NADP+ oxidoreductase (EC 2.3.1.86), encoded by BPNJPA_01115.
- (R)-3-Hydroxydecanoyl-[acyl-carrier protein] ⇌ H2O + (2E)-Decenoyl-[acp] in the cytosol. (3R)-3-Hydroxybutanoyl-[acyl-carrier-protein] hydro-lyase (EC 2.3.1.86), encoded by BPNJPA_01115.
- H+ + NADH + (2E)-Decenoyl-[acp] → NAD + Decanoyl-ACP in the cytosol. Decanoyl-[acyl-carrier protein]:malonyl-CoA C-acyltransferase(decarboxylating, oxoacyl- and enoyl-reducing) (EC 1.3.1.9), encoded by BPNJPA_01115 or BPNJPA_01120.
- H+ + Decanoyl-ACP + Malonyl-acyl-carrierprotein- → CO2 + 3-oxododecanoyl-acp + ACP in the cytosol. Decanoyl-[acyl-carrier protein]:malonyl-[acyl-carrier-protein] C-acyltransferase (decarboxylating) (EC 2.3.1.179, 2.3.1.41), encoded by BPNJPA_01105 or BPNJPA_01115 or BPNJPA_01130.
- NADP + D-3-Hydroxydodecanoyl-[acp] ⇌ H+ + NADPH + 3-oxododecanoyl-acp in the cytosol. (3R)-3-Hydroxydodecanoyl-[acyl-carrier-protein]:NADP+ oxidoreductase (EC 2.3.1.86), encoded by BPNJPA_01115.
- H+ + Myristoyl-ACP + Malonyl-acyl-carrierprotein- → CO2 + 3-oxohexadecanoyl-acp + ACP in the cytosol. Tetradecanoyl-[acyl-carrier protein]:malonyl-[acyl-carrier-protein] C-acyltransferase (decarboxylating) (EC 2.3.1.179, 2.3.1.41), encoded by BPNJPA_01105 or BPNJPA_01115 or BPNJPA_01130.
- NADP + R-3-hydroxypalmitoyl-acyl-carrierprotein- ⇌ H+ + NADPH + 3-oxohexadecanoyl-acp in the cytosol. (3R)-3-Hydroxypalmitoyl-[acyl-carrier-protein]:NADP+ oxidoreductase (EC 2.3.1.86), encoded by BPNJPA_01115.
- H+ + Dodecanoyl-ACP + Malonyl-acyl-carrierprotein- → CO2 + 3-oxotetradecanoyl-acp + ACP in the cytosol. dodecanoyl-[acyl-carrier-protein]:malonyl-[acyl-carrier-protein] C-acyltransferase (decarboxylating) (EC 2.3.1.179, 2.3.1.41), encoded by BPNJPA_01105 or BPNJPA_01115 or BPNJPA_01130.
- NADP + HMA ⇌ H+ + NADPH + 3-oxotetradecanoyl-acp in the cytosol. (3R)-3-Hydroxytetradecanoyl-[acyl-carrier-protein]:NADP+ oxidoreductase (EC 2.3.1.86), encoded by BPNJPA_01115.
- H+ + Hexanoyl-ACP + Malonyl-acyl-carrierprotein- → CO2 + 3-oxooctanoyl-acp + ACP in the cytosol. hexanoyl-[acyl-carrier protein]:malonyl-[acyl-carrier-protein] C-acyltransferase (decarboxylating) (EC 2.3.1.179, 2.3.1.41), encoded by BPNJPA_01105 or BPNJPA_01115 or BPNJPA_01130.
- NADP + (R)-3-Hydroxyoctanoyl-[acyl-carrier protein] ⇌ H+ + NADPH + 3-oxooctanoyl-acp in the cytosol. (3R)-3-Hydroxyoctanoyl-[acyl-carrier-protein]:NADP+ oxidoreductase (EC 2.3.1.86), encoded by BPNJPA_01115.
- H+ + Malonyl-acyl-carrierprotein- + cis-dec-3-enoyl-[acyl-carrier protein] → CO2 + ACP + 3-oxo-cis-dodec-5-enoyl-[acyl-carrier protein] in the cytosol. 3-oxoacyl-[acyl-carrier-protein] synthase (n-C12:1) (EC 2.3.1.179, 2.3.1.41), encoded by BPNJPA_01105.
- H+ + Malonyl-acyl-carrierprotein- + cis-dodec-5-enoyl-[acyl-carrier protein] → CO2 + ACP + 3-oxo-cis-myristol-7-eoyl-[acyl-carrier protein] in the cytosol. 3-oxoacyl-[acyl-carrier-protein] synthase (n-C14:1) (EC 2.3.1.179, 2.3.1.41), encoded by BPNJPA_01105.
- H+ + Malonyl-acyl-carrierprotein- + Tetradecenoyl-ACP → CO2 + ACP + 3-oxo-cis-palm-9-eoyl-[acyl-carrier protein] in the cytosol. 3-oxoacyl-[acyl-carrier-protein] synthase (n-C16:1) (EC 2.3.1.179, 2.3.1.41), encoded by BPNJPA_01105.
- H+ + Malonyl-acyl-carrierprotein- + Palmitoyl-ACP → CO2 + ACP + 3-Oxooctadecanoyl-[acyl-carrier protein] in the cytosol. 3-oxoacyl-[acyl-carrier-protein] synthase (n-C18:0) (EC 2.3.1.179, 2.3.1.41), encoded by BPNJPA_01105.
- H+ + Malonyl-acyl-carrierprotein- + Hexadecenoyl-ACP → CO2 + ACP + 3-oxo-cis-vacc-11-enoyl-[acyl-carrier protein] in the cytosol. 3-oxoacyl-[acyl-carrier-protein] synthase (n-C18:1) (EC 2.3.1.179, 2.3.1.41), encoded by BPNJPA_01105.
- 12 H+ + 8 NADPH + 4 Malonyl-acyl-carrierprotein- + Iso-C6:0 ACP → 4 CO2 + 4 H2O + 8 NADP + 4 ACP + Iso-C14:0 ACP in the cytosol. b-ketoacyl synthetase (Iso-C14:0) (EC 2.3.1.179, 2.3.1.41), encoded by BPNJPA_01105.
- 12 H+ + 8 NADPH + 4 Malonyl-acyl-carrierprotein- + Iso-C7:0 ACP → 4 CO2 + 4 H2O + 8 NADP + 4 ACP + iso-C15:0 ACP in the cytosol. b-ketoacyl synthetase (Iso-C15:0) (EC 2.3.1.179, 2.3.1.41), encoded by BPNJPA_01105.
- 15 H+ + 10 NADPH + 5 Malonyl-acyl-carrierprotein- + Fatty Acid (n-C5:0 ACP) → 5 CO2 + 5 H2O + 10 NADP + 5 ACP + pentadecanoyl-ACP (n-C15:0ACP) in the cytosol. b-ketoacyl synthetase (C15:0) (EC 2.3.1.179, 2.3.1.41), encoded by BPNJPA_01105.
- 15 H+ + 10 NADPH + 5 Malonyl-acyl-carrierprotein- + Iso-C6:0 ACP → 5 CO2 + 5 H2O + 10 NADP + 5 ACP + Iso-C16:0 ACP in the cytosol. b-ketoacyl synthetase (Iso-C16:0) (EC 2.3.1.179, 2.3.1.41), encoded by BPNJPA_01105.
- 18 H+ + 12 NADPH + 6 Malonyl-acyl-carrierprotein- + Fatty Acid (n-C5:0 ACP) → 6 CO2 + 6 H2O + 12 NADP + 6 ACP + heptadecanoyl-ACP (n-C17:0ACP) in the cytosol. b-ketoacyl synthetase (C17:0) (EC 2.3.1.179, 2.3.1.41), encoded by BPNJPA_01105.
- H+ + Malonyl-acyl-carrierprotein- → CO2 + Acetyl-ACP in the cytosol. MALONYL-ACPDECARBOX-RXN (EC 2.3.1.179, 2.3.1.41), encoded by BPNJPA_01105.
- H+ + NADH + (2E)-Dodecenoyl-[acp] → NAD + Dodecanoyl-ACP in the cytosol. Dodecanoyl-[acyl-carrier protein]:malonyl-CoA C-acyltransferase(decarboxylating, oxoacyl- and enoyl-reducing) (EC 1.3.1.9), encoded by BPNJPA_01115 or BPNJPA_01120.
- D-3-Hydroxyhexanoyl-[acp] ⇌ H2O + (2E)-Hexenoyl-[acp] in the cytosol. (3R)-3-Hydroxybutanoyl-[acyl-carrier-protein] hydro-lyase (EC 2.3.1.86), encoded by BPNJPA_01115.
- H+ + NADH + (2E)-Hexenoyl-[acp] → NAD + Hexanoyl-ACP in the cytosol. Hexanoyl-[acyl-carrier protein]:malonyl-CoA C-acyltransferase(decarboxylating, oxoacyl- and enoyl-reducing) (EC 1.3.1.9), encoded by BPNJPA_01115 or BPNJPA_01120.
- R-3-hydroxypalmitoyl-acyl-carrierprotein- ⇌ H2O + (2E)-Hexadecenoyl-[acp] in the cytosol. (3R)-3-Hydroxypalmitoyl-[acyl-carrier-protein] hydro-lyase (EC 2.3.1.86), encoded by BPNJPA_01115.
- H+ + NADH + (2E)-Hexadecenoyl-[acp] → NAD + hexadecanoyl-acp in the cytosol. Hexadecanoyl-[acyl-carrier protein]:malonyl-CoA C-acyltransferase(decarboxylating, oxoacyl- and enoyl-reducing) (EC 1.3.1.9), encoded by BPNJPA_01115 or BPNJPA_01120.
- H+ + NADH + (2E)-Hexadecenoyl-[acp] → NAD + Palmitoyl-ACP in the cytosol. trans hexadecenoyl-[acp] reductase (EC 1.3.1.9), encoded by BPNJPA_01120.
- (R)-3-Hydroxyoctanoyl-[acyl-carrier protein] → H2O + (2E)-Octenoyl-[acp] in the cytosol. (3R)-3-Hydroxybutanoyl-[acyl-carrier-protein] hydro-lyase (EC 2.3.1.86), encoded by BPNJPA_01115.
- H+ + NADH + (2E)-Octenoyl-[acp] → NAD + Octanoyl-ACP in the cytosol. Octanoyl-[acyl-carrier protein]:malonyl-CoA C-acyltransferase(decarboxylating, oxoacyl- and enoyl-reducing) (EC 1.3.1.9), encoded by BPNJPA_01115 or BPNJPA_01120.
- HMA ⇌ H2O + (2E)-Tetradecenoyl-[acp] in the cytosol. (3R)-3-Hydroxypalmitoyl-[acyl-carrier-protein] hydro-lyase (EC 2.3.1.86), encoded by BPNJPA_01115.
- H+ + NADH + (2E)-Tetradecenoyl-[acp] → NAD + Myristoyl-ACP in the cytosol. Tetradecanoyl-[acyl-carrier protein]:malonyl-CoA C-acyltransferase(decarboxylating, oxoacyl- and enoyl-reducing) (EC 1.3.1.9), encoded by BPNJPA_01115 or BPNJPA_01120.
- H+ + NADH + trans-2,3-Dehydroacyl-[acyl-carrier protein] → NAD + Acyl-[acyl-carrier protein] in the cytosol. acyl-[acyl-carrier-protein]:NAD+ oxidoreductase (EC 1.3.1.9), encoded by BPNJPA_01120.
- H+ + NADH + (2E)-Octadecenoyl-[acp] → NAD + Stearoyl-[acyl-carrier protein] in the cytosol. rxn07579 (EC 1.3.1.9), encoded by BPNJPA_01120.
- H+ + NADH + trans-3-cis-5-dodecenoyl-[acyl-carrier protein] ⇌ NAD + cis-dodec-5-enoyl-[acyl-carrier protein] in the cytosol. enoyl-[acyl-carrier-protein] reductase (NADH) (n-C12:1) (EC 1.3.1.9), encoded by BPNJPA_01120.
- H+ + NADH + trans-3-cis-7-myristoleoyl-[acyl-carrier protein] ⇌ NAD + Tetradecenoyl-ACP in the cytosol. enoyl-[acyl-carrier-protein] reductase (NADH) (n-C14:1) (EC 1.3.1.9), encoded by BPNJPA_01120.
- H+ + NADH + trans-3-cis-9-palmitoleoyl-[acyl-carrier protein] ⇌ NAD + Hexadecenoyl-ACP in the cytosol. enoyl-[acyl-carrier-protein] reductase (NADH) (n-C16:1) (EC 1.3.1.9), encoded by BPNJPA_01120.
- H+ + NADH + trans-3-cis-11-vacceoyl-[acyl-carrier protein] ⇌ NAD + Octadecenoyl-ACP in the cytosol. enoyl-[acyl-carrier-protein] reductase (NADH) (n-C18:1) (EC 1.3.1.9), encoded by BPNJPA_01120.
- 4 H+ + ATP + H2CO3 + Butyryl-CoA → ADP + Phosphate + Ethylmalonyl-CoA in the cytosol. butanoyl-CoA:carbon-dioxide ligase (ADP-forming) (EC 6.4.1.3), encoded by BPNJPA_07110.